L-citrulline biosynthesis in Bacteroides uniformis ATCC 8492
Subsystem of Generated by homology with MetaCyc database (JunGeng/Microbiota-D3), a genome-scale metabolic model of Bacteroides uniformis ATCC 8492. It holds 3 reactions and 5 genes.

1. glutaminase;glutaminase B (GLUTAMIN-RXN), EC 3.5.1.38, 3.5.1.2
   L-glutamine + H2O => ammonium + L-glutamate  (system)
   Genes: WP_005827615.1 or glsA or asnB

2. glutamate 5-kinase;gamma-glutamyl kinase (GLUTKIN-RXN), EC 2.7.2.11
   ATP + L-glutamate => ADP + gamma-L-glutamyl 5-phosphate  (system)
   Genes: proB

3. glutamate-5-semialdehyde dehydrogenase;gamma-glutamyl phosphate reductase (GLUTSEMIALDEHYDROG-RXN), EC 1.2.1.41
   gamma-L-glutamyl 5-phosphate + NADPH + H+ => L-glutamate-5-semialdehyde + NADP+ + phosphate  (system)
   Genes: QWU49_RS02400

Genes: QWU49_RS02400, proB, WP_005827615.1, glsA, asnB